# Vancomycin resistance - Neisseria meningitidis Z2491 (serogroup A)
KEGG pathway nma01502
Organism: Neisseria meningitidis Z2491 (serogroup A) (Prokaryotes > Bacteria > Betaproteobacteria > Neisseria)
The steps and any description are KEGG's general ones. This genome's genes are matched to them by orthology.
Class: Human Diseases > Drug resistance: antimicrobial

Vancomycin (VCM) is a glycopeptide antibiotic agent that inhibits the synthesis of peptidolgycan in the production of bacterial cell walls. It is active in most Gram-positive bacteria and acts by binding to the D-Ala-D-Ala C-terminus of pentapeptide, thus blocking the addition of subunits to the peptidoglycan backbone. The resistance to VCM was first described among enterococci in the late 1980s in Europe. Subsequently, vancomycin-resistant enteococci (VRE) have been observed in many countries. The genes encoding resistance are carried on plasmids that can tranfer themselves from cell to cell and on tranponsons that can jump from plamids to the chromosome. Up to now, at least six resistance operon types are characterized, namely VanA, VanB, VanC, VanD, VanE and VanG. The VanA and VanB operons are detected on plasmids or in the chromosome, whereas the rest are found in the chromosome. In addition, Streptomyces, which is non-pathogenic, non-glycopeptide-producing actinomycete, also shows high-level resistance to VCM. In Streptomyces, novel genes (vanK and vanJ) are characterized with no counterparts found in the resistance clusters of pathogenic bacteria. The expression of vancomycin resistance pathway is induced by the VanS-VanR two component system, and D-Ala-D-Lac or D-Ala-D-Ser dipsipeptides are formed in place of D-Ala-D-Ala dipeptide. Thus, VCM cannot bind to pentadepsipeptide[D-Lac] or pentadepsipeptide[D-Ser]. The D-Ala-D-Lac variation shows high levels of resistance to VCM, especially in VanA type, wheras the D-Ala-D-Ser variation shows low levels of resistance. The modified pepidoglycan can interact with cross-linking enzymes (PBPs), thus cell wall is successfully formed.

[Genes]
NMA2060: D-alanine--D-alanine ligase [K01921; EC 6.3.2.4]
NMA1906: alanine racemase [K01775; EC 5.1.1.1]
NMA2068: UDP-MurNAc-pentapeptide synthetase [K01929; EC 6.3.2.10]
NMA2066: phopho-N-acetylmuramoyl-pentapeptide-transferas e [K01000; EC 2.7.8.13]
NMA2062: UDP-N-acetylglucosamine--N-acetylmuramyl-(penta pe pyrophosphoryl-undecaprenol N-acetylglucosamine transferase [K02563; EC 2.4.1.227]
